Other glycan degradation - Cutibacterium acnes TypeIA2 P.acn33
KEGG pathway paz00511
Organism: Cutibacterium acnes TypeIA2 P.acn33 (Prokaryotes > Bacteria > Actinomycetota > Cutibacterium)
Projected from a reference pathway through KEGG orthologs, so not all of it need apply to this organism.
Class: Metabolism > Glycan biosynthesis and metabolism

Genes:
  TIA2EST2_03385: BNR/Asp-box repeat protein [K01186; EC 3.2.1.18]
  TIA2EST2_07735: BNR/Asp-box repeat protein [K01186; EC 3.2.1.18]
  TIA2EST2_08865: beta-galactosidase fused to beta-N-acetylhexosaminidase [K12373; EC 3.2.1.52]
  TIA2EST2_00310: glycosyl hydrolase family 20, catalytic domain protein [K12373; EC 3.2.1.52]
  TIA2EST2_00290: glycosyl hydrolase [K01191; EC 3.2.1.24]
  TIA2EST2_07190: glycosyl hydrolase family 38 N-terminal domain protein [K01191; EC 3.2.1.24]
  TIA2EST2_05045: glycoside hydrolase, family 2 [K01192; EC 3.2.1.25]
  TIA2EST2_02985: glycosyl hydrolase, alpha-L-fucosidase [K01206; EC 3.2.1.51]
  TIA2EST2_00435: glycosyl hydrolase family protein [K15923; EC 3.2.1.51]
